# Ubiquinone and other terpenoid-quinone biosynthesis - Calothrix sp. PCC 6303
KEGG pathway calt00130
Organism: Calothrix sp. PCC 6303 (Prokaryotes > Bacteria > Cyanobacteriota > Calothrix)
Projected from a reference pathway through KEGG orthologs, so not all of it need apply to this organism.
Class: Metabolism > Metabolism of cofactors and vitamins

[Tocopherol/tocotorienol biosynthesis, homogentisate + phytyl/geranylgeranyl-PP => tocopherol/tocotorienol (module M00112, complete in this genome)]
(1) Phytyl diphosphate + Homogentisate => 2-Methyl-6-phytylquinol. Phytyl diphosphate + Homogentisate <=> 2-Methyl-6-phytylquinol + Diphosphate + CO2 (R07500, EC 2.5.1.115). Catalysed by homogentisate phytyltransferase / homogentisate geranylgeranyltransferase: Cal6303_2078.
(2) 2-Methyl-6-phytylquinol => 2,3-Dimethyl-5-phytylquinol. 2-Methyl-6-phytylquinol + S-Adenosyl-L-methionine <=> 2,3-Dimethyl-5-phytylquinol + S-Adenosyl-L-homocysteine (R07501, EC 2.1.1.295). Catalysed by MPBQ/MSBQ methyltransferase: Cal6303_4397.
(3) 2,3-Dimethyl-5-phytylquinol <=> gamma-Tocopherol (R07502, EC 5.5.1.24). Catalysed by tocopherol cyclase: Cal6303_4731.
(4) gamma-Tocopherol => alpha-Tocopherol. S-Adenosyl-L-methionine + gamma-Tocopherol <=> S-Adenosyl-L-homocysteine + alpha-Tocopherol (R07236, EC 2.1.1.95). Catalysed by tocopherol O-methyltransferase: Cal6303_2077.
(5) From the product of step 1: 2-Methyl-6-phytylquinol <=> delta-Tocopherol (R07503, EC 5.5.1.24). Catalysed by tocopherol cyclase: Cal6303_4731.
(6) delta-Tocopherol => beta-Tocopherol. delta-Tocopherol + S-Adenosyl-L-methionine <=> beta-Tocopherol + S-Adenosyl-L-homocysteine (R07504, EC 2.1.1.95). Catalysed by tocopherol O-methyltransferase: Cal6303_2077.
(7) From the substrate of step 1: Geranylgeranyl diphosphate + Homogentisate => 6-Geranylgeranyl-2-methylbenzene-1,4-diol. Geranylgeranyl diphosphate + Homogentisate <=> Diphosphate + 6-Geranylgeranyl-2-methylbenzene-1,4-diol + CO2 (R10708, EC 2.5.1.116). Catalysed by homogentisate phytyltransferase / homogentisate geranylgeranyltransferase: Cal6303_2078.
(8) 6-Geranylgeranyl-2-methylbenzene-1,4-diol => 6-Geranylgeranyl-2,3-dimethylbenzene-1,4-diol. S-Adenosyl-L-methionine + 6-Geranylgeranyl-2-methylbenzene-1,4-diol <=> S-Adenosyl-L-homocysteine + 6-Geranylgeranyl-2,3-dimethylbenzene-1,4-diol (R10710, EC 2.1.1.295). Catalysed by MPBQ/MSBQ methyltransferase: Cal6303_4397.
(9) 6-Geranylgeranyl-2,3-dimethylbenzene-1,4-diol => gamma-Tocotrienol. gamma-Tocotrienol <=> 6-Geranylgeranyl-2,3-dimethylbenzene-1,4-diol (R10624, EC 5.5.1.24). Catalysed by tocopherol cyclase: Cal6303_4731.
(10) gamma-Tocotrienol => alpha-Tocotrienol. S-Adenosyl-L-methionine + gamma-Tocotrienol <=> S-Adenosyl-L-homocysteine + alpha-Tocotrienol (R10491, EC 2.1.1.95). Catalysed by tocopherol O-methyltransferase: Cal6303_2077.
(11) From the product of step 7: 6-Geranylgeranyl-2-methylbenzene-1,4-diol => delta-Tocotrienol. delta-Tocotrienol <=> 6-Geranylgeranyl-2-methylbenzene-1,4-diol (R10623, EC 5.5.1.24). Catalysed by tocopherol cyclase: Cal6303_4731.
(12) delta-Tocotrienol => beta-Tocotrienol. S-Adenosyl-L-methionine + delta-Tocotrienol <=> S-Adenosyl-L-homocysteine + beta-Tocotrienol (R10492, EC 2.1.1.95). Catalysed by tocopherol O-methyltransferase: Cal6303_2077.

[Phylloquinone biosynthesis, chorismate (+ phytyl-PP) => phylloquinol (module M00932, complete in this genome)]
(1) Chorismate <=> Isochorismate (R01717, EC 5.4.4.2). Catalysed by menaquinone-specific isochorismate synthase: Cal6303_4484.
(2) Isochorismate => 2-Succinyl-5-enolpyruvyl-6-hydroxy-3-cyclohexene-1-carboxylate. Isochorismate + 2-Oxoglutarate <=> 2-Succinyl-5-enolpyruvyl-6-hydroxy-3-cyclohexene-1-carboxylate + CO2 (R08165, EC 2.2.1.9). Catalysed by 2-succinyl-5-enolpyruvyl-6-hydroxy-3-cyclohexene-1-carboxylate synthase: Cal6303_0772.
(3) 2-Succinyl-5-enolpyruvyl-6-hydroxy-3-cyclohexene-1-carboxylate => (1R,6R)-6-Hydroxy-2-succinylcyclohexa-2,4-diene-1-carboxylate. 2-Succinyl-5-enolpyruvyl-6-hydroxy-3-cyclohexene-1-carboxylate <=> (1R,6R)-6-Hydroxy-2-succinylcyclohexa-2,4-diene-1-carboxylate + Pyruvate (R08166, EC 4.2.99.20). Catalysed by 2-succinyl-6-hydroxy-2,4-cyclohexadiene-1-carboxylate synthase: Cal6303_3133.
(4) (1R,6R)-6-Hydroxy-2-succinylcyclohexa-2,4-diene-1-carboxylate => 2-Succinylbenzoate. 2-Succinylbenzoate + H2O <=> (1R,6R)-6-Hydroxy-2-succinylcyclohexa-2,4-diene-1-carboxylate (R04031, EC 4.2.1.113). Catalysed by o-succinylbenzoate synthase: Cal6303_4482.
(5) 2-Succinylbenzoate => 2-Succinylbenzoyl-CoA. ATP + 2-Succinylbenzoate + CoA <=> AMP + Diphosphate + 2-Succinylbenzoyl-CoA (R04030, EC 6.2.1.26). Catalysed by o-succinylbenzoate---CoA ligase: Cal6303_4481.
(6) 2-Succinylbenzoyl-CoA <=> 1,4-Dihydroxy-2-naphthoyl-CoA. 2-Succinylbenzoyl-CoA <=> 1,4-Dihydroxy-2-naphthoyl-CoA + H2O (R07263, EC 4.1.3.36). Catalysed by naphthoate synthase: Cal6303_0773.
(7) 1,4-Dihydroxy-2-naphthoyl-CoA => 1,4-Dihydroxy-2-naphthoate. 1,4-Dihydroxy-2-naphthoyl-CoA + H2O <=> 1,4-Dihydroxy-2-naphthoate + CoA (R07262, EC 3.1.2.28). Catalysed by 1,4-dihydroxy-2-naphthoyl-CoA hydrolase: Cal6303_4480.
(8) 1,4-Dihydroxy-2-naphthoate => 2-Carboxy-1,4-naphthoquinone. Reaction R12254. No gene is listed for this step.
(9) 2-Carboxy-1,4-naphthoquinone + Phytyl diphosphate => 2-Phytyl-1,4-naphthoquinone. Phytyl diphosphate + 2-Carboxy-1,4-naphthoquinone <=> 2-Phytyl-1,4-naphthoquinone + Diphosphate + CO2 (R12255, EC 2.5.1.130). Catalysed by 2-carboxy-1,4-naphthoquinone phytyltransferase: Cal6303_4483.
(10) 2-Phytyl-1,4-naphthoquinone => Demethylphylloquinol. 2-Phytyl-1,4-naphthoquinone + NADPH + H+ <=> Demethylphylloquinol + NADP+ (R11061, EC 1.6.5.12). Catalysed by demethylphylloquinone reductase: Cal6303_0926.
(11) Demethylphylloquinol => Phylloquinol. Demethylphylloquinol + S-Adenosyl-L-methionine <=> Phylloquinol + S-Adenosyl-L-homocysteine (R04994, EC 2.1.1.329). Catalysed by demethylphylloquinol methyltransferase: Cal6303_3738.

[Further reactions]
* 4-Hydroxybenzoate + all-trans-Polyprenyl diphosphate => 4-Hydroxy-3-polyprenylbenzoate. all-trans-Polyprenyl diphosphate + 4-Hydroxybenzoate <=> 4-Hydroxy-3-polyprenylbenzoate + Diphosphate (R05000, EC 2.5.1.39). Catalysed by 4-hydroxybenzoate polyprenyltransferase: Cal6303_0959.
* Chorismate <=> 4-Hydroxybenzoate. 4-Hydroxybenzoate + Pyruvate <=> Chorismate (R01302, EC 4.1.3.40). Catalysed by chorismate lyase: Cal6303_4858.
* 4-Hydroxy-3-polyprenylbenzoate => 2-Polyprenylphenol. 2-Polyprenylphenol + CO2 <=> 4-Hydroxy-3-polyprenylbenzoate (R04985, EC 4.1.1.98). Catalysed by 4-hydroxy-3-polyprenylbenzoate decarboxylase: Cal6303_1049; flavin prenyltransferase: Cal6303_1086.
* 2-Polyprenyl-6-methoxyphenol => 2-Methoxy-6-all-trans-polyprenyl-1,4-benzoquinol. 2-Polyprenyl-6-methoxyphenol + Oxygen <=> 2-Methoxy-6-all-trans-polyprenyl-1,4-benzoquinol + H2O (R12658, EC 1.14.13.-). Catalysed by 2-octaprenyl-6-methoxyphenol hydroxylase: Cal6303_3828.
* 2-Methyl-6-solanyl-1,4-benzoquinol => Plastoquinol-9. S-Adenosyl-L-methionine + 2-Methyl-6-solanyl-1,4-benzoquinol <=> S-Adenosyl-L-homocysteine + Plastoquinol-9 (R10709, EC 2.1.1.295). Catalysed by MPBQ/MSBQ methyltransferase: Cal6303_4397.
* 3-(4-Hydroxyphenyl)pyruvate => Homogentisate. 3-(4-Hydroxyphenyl)pyruvate + Oxygen <=> Homogentisate + CO2 (R02521, EC 1.13.11.27). Catalysed by 4-hydroxyphenylpyruvate dioxygenase: Cal6303_0145.
* 2-Polyprenyl-6-methoxyphenol + Oxygen <=> 2-Polyprenyl-6-methoxy-1,4-benzoquinone + H2O (R08773, EC 1.14.13.-). Catalysed by 2-octaprenyl-6-methoxyphenol hydroxylase: Cal6303_3828.

[Modules complete in this genome]
* Tocopherol/tocotorienol biosynthesis, homogentisate + phytyl/geranylgeranyl-PP => tocopherol/tocotorienol (M00112)
* Phylloquinone biosynthesis, chorismate (+ phytyl-PP) => phylloquinol (M00932)
